Valine, leucine and isoleucine degradation in Holdemanella biformis DSM 3989
Subsystem of EMBL GEMs Holdemanella biformis DSM 3989, a genome-scale metabolic model of Holdemanella biformis DSM 3989. It holds 4 reactions and 2 genes.
The model file names no subsystems; reactions are grouped by the subsystem or pathway that their identifiers have in BiGG, VMH, KEGG or MetaCyc, so a group may be only a fragment of its pathway.

1. 2 Methylprop 2 enoyl CoA  2 Methylbut 2 enoyl CoA, EC 4.2.1.17
   H2O + Trans-2-Methylbut-2-enoyl-CoA <=> (S)-3-Hydroxy-2-methylbutyryl-CoA  (cytosol)
   Genes: EUBIFOR_RS05670

2. 3 hydroxyacyl CoA dehydrogenase  2 Methylacetoacetyl CoA, EC 1.1.1.35
   Nicotinamide adenine dinucleotide + (S)-3-Hydroxy-2-methylbutyryl-CoA <=> H+ + Nicotinamide adenine dinucleotide - reduced + 2-Methyl-3-acetoacetyl-CoA  (cytosol)

3. 2-Methylacetyl-CoA thiolase, EC 2.3.1.9
   Coenzyme A + 2-Methyl-3-acetoacetyl-CoA => Acetyl-CoA + Propanoyl-CoA  (cytosol)
   Genes: EUBIFOR_RS05640

4. 2-oxoisovalerate dehydrogenase (acylating; 3-methyl-2-oxopentanoate), EC 1.2.1.25
   (S)-3-Methyl-2-oxopentanoate + Coenzyme A + Nicotinamide adenine dinucleotide => CO2 + Nicotinamide adenine dinucleotide - reduced + 2-Methylbutanoyl-CoA  (cytosol)